Ascorbate and aldarate metabolism in Enterococcus faecium EnGen0321
Subsystem of AGORA2 Enterococcus faecium EnGen0321, a genome-scale metabolic model of Enterococcus faecium EnGen0321, version 2.01. It holds 3 reactions and 4 genes.

reaction | equation | compartment | EC | gene rule | PMID
L-ascorbate 6-phosphate lactonase | L-ascorbate-6-phosphate + H2O -> 3-keto-L-gulonate-6-phosphate + H+ | cytosol | 3.1.1.- | UKM_RS18250 | -
galactarate dehydratase | D-Galactarate -> 5-Dehydro-4-deoxy-D-glucarate + H2O | cytosol | 4.2.1.42 | UKM_RS04745 or WP_002294532.1 | -
L-Gulono-1,4-lactone lactonohydrolase | L-gulono-1,4-lactone + H2O <-> L-gulonate + H+ | cytosol | - | pth [WP_002287401.1] | -